A KEGG organism pathway
Organism: Lachnospiraceae bacterium JLR.KK008 (Prokaryotes > Bacteria > Clostridia > unclassified Lachnospiraceae)
Derived from the reference map by orthology, which does not show that the pathway is active here.
Only part of this genome's gene assignments is listed here.

[Reaction sequence 1 (genes listed for only part of it)]
1. Tetrahydrofolate <=> 5,10-Methylenetetrahydrofolate. 5,10-Methylenetetrahydrofolate + Glycine + H2O <=> Tetrahydrofolate + L-Serine (R00945, EC 2.1.2.1). Catalysed by glycine hydroxymethyltransferase: glyA (V1224_04650).
2. 5,10-Methylenetetrahydrofolate <=> 5,10-Methenyltetrahydrofolate. 5,10-Methylenetetrahydrofolate + NADP+ <=> 5,10-Methenyltetrahydrofolate + NADPH (R01220, EC 1.5.1.5). Catalysed by methylenetetrahydrofolate dehydrogenase (NADP+) / methenyltetrahydrofolate cyclohydrolase: folD (V1224_08940).
3. 5,10-Methenyltetrahydrofolate <=> 10-Formyltetrahydrofolate. 5,10-Methenyltetrahydrofolate + H2O <=> 10-Formyltetrahydrofolate + H+ (R01655, EC 3.5.4.9). Catalysed by methylenetetrahydrofolate dehydrogenase (NADP+) / methenyltetrahydrofolate cyclohydrolase: folD.
4. 10-Formyltetrahydrofolate <=> Tetrahydrofolate. Reaction R00943.

[Further reactions]
  L-Methionine => S-Adenosyl-L-methionine. Orthophosphate + Diphosphate + S-Adenosyl-L-methionine <=> ATP + L-Methionine + H2O (R00177, EC 2.5.1.6). Catalysed by S-adenosylmethionine synthetase: metK (V1224_01525).
  5,10-Methylenetetrahydrofolate => 5-Methyltetrahydrofolate. 5-Methyltetrahydrofolate + NAD+ <=> 5,10-Methylenetetrahydrofolate + NADH + H+ (R07168, EC 1.5.1.54). Catalysed by methylenetetrahydrofolate reductase (NADH): metF (V1224_04720).
  5,10-Methenyltetrahydrofolate => Tetrahydrofolate. 5'-Phosphoribosylglycinamide + 5,10-Methenyltetrahydrofolate + H2O <=> 5'-Phosphoribosyl-N-formylglycinamide + Tetrahydrofolate (R04326, EC 2.1.2.2). Catalysed by phosphoribosylglycinamide formyltransferase 1: purN (V1224_06425).
  10-Formyltetrahydrofolate <=> Tetrahydrofolate. 10-Formyltetrahydrofolate + 5'-Phosphoribosylglycinamide <=> Tetrahydrofolate + 5'-Phosphoribosyl-N-formylglycinamide (R04325, EC 2.1.2.2). Catalysed by phosphoribosylglycinamide formyltransferase 1: purN.

The pathway described above: One carbon pool by folate - Lachnospiraceae bacterium JLR.KK008
KEGG pathway lbp00670
Class: Metabolism > Metabolism of cofactors and vitamins
